LWP-GS in an organism or community that the file does not name
Subsystem of C_beijerinckii_13821 (DriesClose/Validation-PaRMMoSaHN), a genome-scale metabolic model of an organism or community that the file does not name. It holds 9 reactions and 7 genes.

- NADP + 5-10-Methylenetetrahydrofolate ⇌ NADPH + 5-10-Methenyltetrahydrofolate in the cytosol. 5,10-methylenetetrahydrofolate:NADP+ oxidoreductase (EC 1.5.1.5), encoded by EGBHEG_22050.
- H2O + 5-10-Methenyltetrahydrofolate ⇌ H+ + 10-Formyltetrahydrofolate in the cytosol. 5,10-Methenyltetrahydrofolate 5-hydrolase(decyclizing) (EC 3.5.4.9), encoded by EGBHEG_22050.
- H+ + NADPH + 5-10-Methylenetetrahydrofolate → NADP + 5-Methyltetrahydrofolate in the cytosol. 5-methyltetrahydrofolate:NADP+ oxidoreductase (EC 1.5.1.20, 1.1.1.171), encoded by EGBHEG_00385.
- H+ + NADH + 5-10-Methylenetetrahydrofolate → NAD + 5-Methyltetrahydrofolate in the cytosol. 5-methyltetrahydrofolate:NAD+ oxidoreductase (EC 1.5.1.20, 1.1.1.171), encoded by EGBHEG_00385.
- H+ + Acetyl-CoA + H4MPT → CoA + CO + 5-Methyl-H4MPT in the cytosol. carbon monoxide dehydrogenase/acetyl-CoA synthase (CODH/ACS) (EC 1.2.7.4), encoded by EGBHEG_11615 or EGBHEG_16635. Closed in the default model.
- H2O + CO + 2 Oxidizedferredoxin ⇌ 3 H+ + CO2 + 2 Reducedferredoxin in the cytosol. carbon-monoxide,water:ferredoxin oxidoreductase (EC 1.2.7.4), encoded by EGBHEG_11615 or EGBHEG_16635.
- H+ + CO2 + 2 Reducedferredoxin → Formate + 2 Oxidizedferredoxin in the cytosol. formate dehydrogenase (ferredoxin) (EC 1.17.99.7), encoded by EGBHEG_06460 or EGBHEG_12875.
- ATP + Formate + Tetrahydrofolate → Phosphate + ADP + 10-Formyltetrahydrofolate in the cytosol. Formate:tetrahydrofolate ligase (ADP-forming) (EC 6.3.4.3), encoded by EGBHEG_22595.
- H+ + Formate → CO2 + H2 in the cytosol. formate dehydrogenase (hydrogenase) (EC 1.17.99.7), encoded by EGBHEG_06460 or EGBHEG_12875.